One subsystem of Path2Models BMID000000140424, a genome-scale metabolic model of Synechococcus sp. (strain JA-2-3B'a(2-13)): 9 reactions and 9 genes.
The model assigns no subsystems; reactions are grouped by the KEGG pathway of their KEGG reaction, so a group may be only a fragment of its pathway. Arrows are two-way because the pipeline did not curate directions.

1. 1-(5-phospho-D-ribosyl)-ATP:diphosphate phospho-alpha-D-ribosyl-transferase, EC 2.4.2.17
   ATP + 5-phosphoribosyl diphosphate <-> diphosphate(3-) + 1-(5-phospho-D-ribosyl)-ATP  (intracellular)
   Genes: CYB_1100 or CYB_1550

2. Phosphoribosyl-ATP pyrophosphohydrolase, EC 3.6.1.31
   H(+) + diphosphate(3-) + 1-(5-phosphoribosyl)-5'-AMP <-> 1-(5-phospho-D-ribosyl)-ATP + H2O  (intracellular)
   Genes: CYB_0157

3. 5-Amino-2-oxopentanoate:2-oxoglutarate aminotransferase, EC 2.6.1.9
   3-(imidazol-4-yl)-2-oxopropyl phosphate(2-) + L-glutamate <-> L-histidinol phosphate(1-) + 2-oxoglutarate  (intracellular)
   Genes: CYB_0260

4. D-erythro-1-(Imidazol-4-yl)glycerol 3-phosphate hydro-lyase, EC 4.2.1.19
   3-(imidazol-4-yl)-2-oxopropyl phosphate(2-) + H2O <-> D-erythro-1-(imidazol-4-yl)glycerol 3-phosphate(2-)  (intracellular)
   Genes: CYB_0671

5. R04558, EC 2.4.2.-, 4.1.3.-
   H(+) + D-erythro-1-(imidazol-4-yl)glycerol 3-phosphate(2-) + 5-amino-1-(5-phospho-D-ribosyl)imidazole-4-carboxamide(2-) + L-glutamate <-> 5-[(5-phospho-1-deoxy-D-ribulos-1-ylimino)methylamino]-1-(5-phospho-D-ribosyl)imidazole-4-carboxamide + L-glutamine zwitterion  (intracellular)
   Genes: CYB_0445 or CYB_0889

6. N-(5'-Phospho-D-ribosylformimino)-5-amino-1- (5''-phospho-D-ribosyl)-4-imidazolecarboxamide ketol-isomerase, EC 5.3.1.16
   1-(5-phospho-D-ribosyl)-5-[(5-phospho-D-ribosylamino)methylideneamino]imidazole-4-carboxamide(4-) <-> 5-[(5-phospho-1-deoxy-D-ribulos-1-ylimino)methylamino]-1-(5-phospho-D-ribosyl)imidazole-4-carboxamide  (intracellular)
   Genes: CYB_1964

7. 1-(5-phospho-D-ribosyl)-AMP 1,6-hydrolase, EC 3.5.4.19
   1-(5-phospho-D-ribosyl)-5-[(5-phospho-D-ribosylamino)methylideneamino]imidazole-4-carboxamide(4-) <-> 1-(5-phosphoribosyl)-5'-AMP + H2O  (intracellular)
   Genes: CYB_0157

8. L-histidinal:NAD+ oxidoreductase, EC 1.1.1.23
   H2O + L-histidinal + NAD(+) <-> 2 H(+) + NADH(2-) + L-histidine zwitterion  (intracellular)
   Genes: CYB_0073

9. L-Histidinol:NAD+ oxidoreductase, EC 1.1.1.23
   H(+) + NADH(2-) + L-histidinal <-> L-histidinol(1+) + NAD(+)  (intracellular)
   Genes: CYB_0073

Subsystem: Histidine metabolism